One subsystem of 37923.24 (emmamglass/ProbioticsAndWomensHealth), a genome-scale metabolic model of Rothia kristinae: 5 reactions and 9 genes.
The model file names no subsystems; reactions are grouped by the subsystem or pathway that their identifiers have in BiGG, VMH, KEGG or MetaCyc, so a group may be only a fragment of its pathway.
Identifiers like pig:EGT29_20385 are KEGG genes, often of other species, which seem to stand in for this genome's matching genes.

- Cadaverine + S-Adenosylmethioninamine <-> Aminopropylcadaverine + H+ + 5-Methylthioadenosine in the cytosol. S-adenosylmethioninamine:cadaverine 3-aminopropyltransferase (EC 2.5.1.16), encoded by pig:EGT29_20385 or paef:R50345_04060.
- R-S-Cysteinylglycine + H2O <-> R-S-Alanine + Glycine in the cytosol. Cytosol Aminopeptidase (EC 3.4.11.1, 3.4.11.2, 3.4.11.23), encoded by nur:ATY38_14835 or rter:IDM49_07370 or rmu:RMDY18_10680 or rter:IDM49_05340.
- Cys-Gly + H2O <-> Glycine + L-Cysteine in the cytosol. L-cysteinylglycine dipeptidase (EC 3.4.11.1, 3.4.11.2, 3.4.11.23), encoded by nur:ATY38_14835 or rter:IDM49_07370 or rmu:RMDY18_10680 or rter:IDM49_05340.
- ATP + L-Glutamate + L-Cysteine -> gamma-Glutamylcysteine + ADP + Phosphate + H+ in the cytosol. Gamma-Glutamylcysteine Synthetase (EC 6.3.2.2), encoded by req:REQ_04660 or kod:HBK84_03625.
- NADP + Isocitrate -> NADPH + CO2 + 2-Oxoglutarate in the cytosol. Isocitrate Dehydrogenase (Nadp+) (EC 1.1.1.42), encoded by kfv:AS188_06870.

Genes: pig:EGT29_20385, paef:R50345_04060, req:REQ_04660, kod:HBK84_03625, nur:ATY38_14835, rter:IDM49_07370, rmu:RMDY18_10680, rter:IDM49_05340, kfv:AS188_06870

Subsystem: Glutathione metabolism